ROS detoxification in Klebsiella pneumoniae UHKPC29
Subsystem of AGORA2 Klebsiella pneumoniae UHKPC29, a genome-scale metabolic model of Klebsiella pneumoniae UHKPC29, version 2.01. It holds 3 reactions and 6 genes.
Reactions are grouped by the subsystem they have in other AGORA2 strains.

reaction | equation | compartment | EC | gene rule | PMID
SPODM: Superoxide Dismutase | 2 proton + 2 superoxide => Hydrogen peroxide + O2 | cytoplasm | 1.15.1.1 | HK47_RS19325 or HK47_RS16685 or HK47_RS16735 | -
THIORDXi: hydrogen peroxide reductase (thioredoxin) | Hydrogen peroxide + Reduced thioredoxin => 2 Water + Oxidized thioredoxin | cytoplasm | 1.11.1.7 | HK47_RS12570 | -
r0010: Hydrogen-Peroxide:Hydrogen-Peroxide Oxidoreductase Ec:1.11.1.6 | 2 Hydrogen peroxide => 2 Water + O2 | cytoplasm | 1.11.1.6 | HK47_RS24855 or HK47_RS14205 or HK47_RS24855 or HK47_RS14205 | -